Cell wall biosynthesis in Streptococcus pneumoniae SPN021198
Subsystem of AGORA2 Streptococcus pneumoniae SPN021198, a genome-scale metabolic model of Streptococcus pneumoniae SPN021198, version 2.01. It holds 51 reactions and 20 genes.

- N-Acetyl-beta-D-mannosaminyl-1,4-N-acetyl-D- glucosaminyldiphosphoundecaprenol + 45 CDPglycerol ⇌ 45 CMP + 45 H+ + Prenol-45n teichoic acid in the cytosol. CDP-glycerol polyglycerophosphate glycerophosphotransferase, no gene assigned.
- 45 D-alanine + 45 ATP + Prenol-45n teichoic acid → 45 AMP + 45 H2O + 45 Diphosphate + Prenol-45n teichoic acid-alanine substituted in the cytosol. D-alanine-polyphosphoribitol ligase, encoded by SPN021198_RS10650 and SPN021198_RS10645 and SPN021198_RS10640 and SPN021198_RS10655.
- Peptidoglycan polymer (n-1 subunits) + Prenol-45n teichoic acid-alanine substituted ⇌ glycerol teichoic acid (n=45), linked, D-ala substituted + Undecaprenyl phosphate in the cytosol. Teichoic acid D-alanine substituted export, no gene assigned.
- UDP-N-acetyl-alpha-D-glucosamine(2-) + Undecaprenyl phosphate → UMP + Undecaprenyl diphospho N-acetyl-glucosamine in the cytosol. UDP-N-acetylglucosamine:undecaprenylphosphate N-acetylglucosamine -1-phosphate transferase (EC 2.7.8.33), no gene assigned.
- H2O + 30 UDP-N-acetyl-D-galactosamine(2-) + 30 UDPglucose ⇌ minor teichoic acid (acetylgalactosamine glucose phosphate, n=30) + 30 UDP + 30 UMP in the cytosol. Minor teichoic acid synthesis (n=30), no gene assigned.
- UDP-N-acetylmuramoyl-L-alanyl-gamma-D-glutamyl-L-lysyl-D-alanyl-D-alanine + Undecaprenyl phosphate → Undecaprenyl-diphospho-N-acetylmuramoyl-L-alanyl-gamma-D-glutamyl-L-lysyl-D-alanyl-D-alanine + UMP in the cytosol. phospho-N-acetylmuramoyl-pentapeptide-transferase (gamma-glutamate) (EC 2.7.8.13), encoded by SPN021198_RS08455.
- Undecaprenyl-diphospho-N-acetylmuramoyl-L-alanyl-gamma-D-glutamyl-L-lysyl-D-alanyl-D-alanine + UDP-N-acetyl-alpha-D-glucosamine(2-) → H+ + Undecaprenyl-diphospho-N-acetylmuramoyl-(N-acetylglucosamine)-L-alanyl-gamma-D-glutamyl-L-lysyl-D-alanyl-D-alanine + UDP in the cytosol. UDP-N-acetylglucosamine-N-acetylmuramyl-(pentapeptide)pyrophosphoryl-undecaprenol N-acetylglucosamine transferase (EC 2.4.1.227), encoded by SPN021198_RS06955.
- ATP + Ammonium + Undecaprenyl-diphospho-N-acetylmuramoyl-(N-acetylglucosamine)-L-alanyl-gamma-D-glutamyl-L-lysyl-D-alanyl-D-alanine → ADP + H+ + phosphate + Undecaprenyl-diphospho-N-acetylmuramoyl-(N-acetylglucosamine)-L-alanyl-D-isoglutaminyl-L-lysyl-D-alanyl-D-alanine in the cytosol. glutamine synthetase (uaaGgla) (EC 6.3.1.2), encoded by SPN021198_RS07810.
- Undecaprenyl phosphate + UDP-N-acetylmuramoyl-L-alanyl-D-glutamyl-meso-2,6-diaminopimeloyl-D-alanyl-D-alanine → Undecaprenyl-diphospho-N-acetylmuramoyl-L-alanyl-D-glutamyl-meso-2,6-diaminopimeloyl-D-alanyl-D-alanine + UMP in the cytosol. phospho-N-acetylmuramoyl-pentapeptide-transferase (meso-2,6-diaminopimelate) (EC 2.7.8.13), encoded by SPN021198_RS08455.
- UDP-N-acetyl-alpha-D-glucosamine(2-) + Undecaprenyl-diphospho-N-acetylmuramoyl-L-alanyl-D-glutamyl-meso-2,6-diaminopimeloyl-D-alanyl-D-alanine → H+ + Undecaprenyl-diphospho-N-acetylmuramoyl-(N-acetylglucosamine)-L-ala-D-glu-meso-2,6-diaminopimeloyl-D-ala-D-ala + UDP in the cytosol. UDP-N-acetylglucosamine-N-acetylmuramyl-(pentapeptide)pyrophosphoryl-undecaprenol N-acetylglucosamine transferase (EC 2.4.1.227), encoded by SPN021198_RS06955.
- ATP + Ammonium + Undecaprenyl-diphospho-N-acetylmuramoyl-(N-acetylglucosamine)-L-ala-D-glu-meso-2,6-diaminopimeloyl-D-ala-D-ala → ADP + H+ + phosphate + Undecaprenyl-diphospho-N-acetylmuramoyl-(N-acetylglucosamine)-L-alanyl-D-glutaminyl-meso-2,6-diaminopimeloyl-D-alanyl-D-alanine in the cytosol. glutamine synthetase (uaagmda) (EC 6.3.1.2), encoded by SPN021198_RS07810.
- Peptidoglycan polymer (n-1 subunits) + H+ + Undecaprenyl-diphospho-N-acetylmuramoyl-(N-acetylglucosamine)-L-ala-D-glu-meso-2,6-diaminopimeloyl-D-ala-D-ala → Peptidoglycan polymer (n subunits) + CO2 + Undecaprenyl diphosphate in the cytosol. Peptidoglycan subunit synthesis, encoded by SPN021198_RS11025 or SPN021198_RS00305 or SPN021198_RS08350.
- H2O + Undecaprenyl diphosphate → H+ + phosphate + Undecaprenyl phosphate in the cytosol. undecaprenyl-diphosphatase (EC 3.6.1.27), encoded by SPN021198_RS07950.
- Peptidoglycan polymer (n-1 subunits) + Prenol-45n teichoic acid-glucose substituted ⇌ glycerol teichoic acid (n=45), linked, glucose substituted + Undecaprenyl phosphate in the cytosol. Teichoic acid glucose substituted export, no gene assigned.
- Peptidoglycan polymer (n-1 subunits) + Prenol-45n teichoic acid ⇌ glycerol teichoic acid (n=45), linked, unsubstituted + Undecaprenyl phosphate in the cytosol. Teichoic acid unsubstituted export, no gene assigned.
- Prenol-45n teichoic acid + 45 UDPglucose ⇌ 45 H+ + Prenol-45n teichoic acid-glucose substituted + 45 UDP in the cytosol. Polyglycerol-phosphate alpha-glucosyltransferase, no gene assigned.
- Acetyl-CoA + D-Glucosamine 1-phosphate → N-Acetyl-D-glucosamine 1-phosphate + CoA + H+ in the cytosol. glucosamine-1-phosphate N-acetyltransferase (EC 2.3.1.157), encoded by 869308.3.1034_5_4.peg.
- ATP + Ammonium + Undecaprenyl-diphospho-N-acetylmuramoyl-(N-acetylglucosamine)-L-alanyl-D-glutamyl-L-lysyl-D-alanyl-D-alanine → ADP + H+ + phosphate + Undecaprenyl-diphospho-N-acetylmuramoyl-(N-acetylglucosamine)-L-alanyl-D-glutaminyl-L-lysyl-D-alanyl-D-alanine in the cytosol. glutamine synthetase (uaaAgld) (EC 6.3.1.2), encoded by SPN021198_RS07810.
- Glycerol 3-phosphate + fa6coa,Iso-C16:0 CoA Isohexadecanoyl-CoA ⇌ 1-hexadecanoyl-sn-glycerol 3-phosphate + CoA in the cytosol. Hexadecanoyl(palmitoyl)-glycerol-3-phosphate O-acyltransferase, encoded by SPN021198_RS09840 and SPN021198_RS06240.
- 1,2-Diisoheptadecanoyl-sn-glycerol + UDPglucose ⇌ H+ + Monoglucosyl-1,2 diisoheptadecanoylglycerol + UDP in the cytosol. isoheptadecanoyl-UDP-glucosyltransferase (monoglucosyl), no gene assigned.
- Monoglucosyl-1,2 diisoheptadecanoylglycerol + UDPglucose ⇌ Diglucosyl-1,2 diisoheptadecanoylglycerol + H+ + UDP in the cytosol. isoheptadecanoyl-UDP-glucosyltransferase (diglucosyl), no gene assigned.
- 24 CDPglycerol + Diglucosyl-1,2 diisoheptadecanoylglycerol ⇌ 24 CMP + 24 H+ + Isoheptadecanoyllipoteichoic acid (n=24), linked, unsubstituted in the cytosol. isoheptadecanoyl-lipoteichoic acid synthesis (n=24), linked, unsubstituted (EC 2.7.8.12), no gene assigned.
- Isoheptadecanoyllipoteichoic acid (n=24), linked, unsubstituted + 24 UDPglucose ⇌ 24 H+ + Isoheptadecanoyllipoteichoic acid (n=24), linked, glucose substituted + 24 UDP in the cytosol. Isoheptadecanoyl-lipoteichoic acid synthesis n=24 linked glucose substituted, no gene assigned.
- 24 D-alanine + 24 ATP + Isoheptadecanoyllipoteichoic acid (n=24), linked, unsubstituted → 24 AMP + 24 H2O + Isoheptadecanoyllipoteichoic acid (n=24), linked, D-alanine substituted + 24 Diphosphate in the cytosol. Isoheptadecanoyl-lipoteichoic acid synthesis n=24 unlinked D-alanine substituted, encoded by SPN021198_RS10655.
- Isoheptadecanoyllipoteichoic acid (n=24), linked, unsubstituted + 24 UDP-N-acetyl-alpha-D-glucosamine(2-) ⇌ 24 H+ + Isoheptadecanoyllipoteichoic acid (n=24), linked, N-acetyl-D-glucosamine + 24 UDP in the cytosol. isoheptadecanoyl-lipoteichoic acid synthesis (n=24), linked, N-acetylglucosamine substituted (EC 2.7.8.-), no gene assigned.
- D-Glucosamine 1-phosphate ⇌ D-Glucosamine 6-phosphate in the cytosol. phosphoglucosamine mutase (EC 5.4.2.10), encoded by 869308.3.507_3.peg.
- Glycerol 3-phosphate + Stearoyl-CoA (n-C18:0CoA) → 1-octadecanoyl-sn-glycerol 3-phosphate + CoA in the cytosol. Stearoyl-glycerol-3-phosphate O-acyltransferase, encoded by SPN021198_RS06240 and SPN021198_RS09840.
- 1,2-Diacyl-sn-glycerol (dioctadecanoyl, n-C18:0) + UDPglucose → H+ + Monoglucosyl-1,2 distearoylglycerol + UDP in the cytosol. Stearoyl-UDP-glucosyltransferase monoglucosyl, no gene assigned.
- Monoglucosyl-1,2 distearoylglycerol + UDPglucose → Diglucosyl-1,2 distearoylglycerol + H+ + UDP in the cytosol. Stearoyl-UDP-glucosyltransferase diglucosyl, no gene assigned.
- 24 CDPglycerol + Diglucosyl-1,2 distearoylglycerol ⇌ 24 CMP + 24 H+ + Stearoyllipoteichoic acid (n=24), linked, unsubstituted in the cytosol. stearoyl-lipoteichoic acid synthesis (n=24), linked, unsubstituted (EC 2.7.8.12), no gene assigned.
- Stearoyllipoteichoic acid (n=24), linked, unsubstituted + 24 UDPglucose ⇌ 24 H+ + Stearoyllipoteichoic acid (n=24), linked, glucose substituted + 24 UDP in the cytosol. Stearoyl-lipoteichoic acsd synthesis n=24 linked glucose substituted, no gene assigned.
- 24 D-alanine + 24 ATP + Stearoyllipoteichoic acid (n=24), linked, unsubstituted → 24 AMP + 24 H2O + 24 Diphosphate + Stearoyllipoteichoic acid (n=24), linked, D-alanine substituted in the cytosol. Stearoyl-lipoteichoic acid synthesis n=24 unlinked D-alanine substituted, encoded by SPN021198_RS10655.
- Stearoyllipoteichoic acid (n=24), linked, unsubstituted + 24 UDP-N-acetyl-alpha-D-glucosamine(2-) ⇌ 24 H+ + Stearoyllipoteichoic acid (n=24), linked, N-acetyl-D-glucosamine + 24 UDP in the cytosol. stearoyl-lipoteichoic acid synthesis (n=24), linked, N-acetylglucosamine substituted (EC 2.7.8.-), no gene assigned.
- Glycerol 3-phosphate + Tetradecanoyl-CoA (n-C14:0CoA) ⇌ 1-tetradecanoyl-sn-glycerol 3-phosphate + CoA in the cytosol. Tetradecanoyl-CoA(myristoyl)-glycerol-3-phosphate O-acyltransferase, encoded by SPN021198_RS06240 and SPN021198_RS09840.
- 24 CDPglycerol + Diglucosyl-1,2 dianteisoheptadecanoylglycerol ⇌ Anteisoheptadecanoyllipoteichoic acid (n=24), linked, unsubstituted + 24 CMP + 24 H+ in the cytosol. anteisoheptadecanoyl-lipoteichoic acid synthesis (n=24), linked, unsubstituted (EC 2.7.8.12), no gene assigned.
- Anteisoheptadecanoyllipoteichoic acid (n=24), linked, unsubstituted + 24 UDPglucose ⇌ Anteisoheptadecanoyllipoteichoic acid (n=24), linked, glucose substituted + 24 H+ + 24 UDP in the cytosol. Anteisoheptadecanoyl-lipoteichoic acid synthesis n=24 linked glucose substituted, no gene assigned.
- Anteisoheptadecanoyllipoteichoic acid (n=24), linked, unsubstituted + 24 D-alanine + 24 ATP → Anteisoheptadecanoyllipoteichoic acid (n=24), linked, D-alanine substituted + 24 AMP + 24 H2O + 24 Diphosphate in the cytosol. Anteisoheptadecanoyl-lipoteichoic acid synthesis n=24 unlinked D-alanine substituted, encoded by SPN021198_RS10655.
- Anteisoheptadecanoyllipoteichoic acid (n=24), linked, unsubstituted + 24 UDP-N-acetyl-alpha-D-glucosamine(2-) ⇌ Anteisoheptadecanoyllipoteichoic acid (n=24), linked, N-acetyl-D-glucosamine + 24 H+ + 24 UDP in the cytosol. anteisoheptadecanoyl-lipoteichoic acid synthesis (n=24), linked, N-acetylglucosamine substituted (EC 2.7.8.-), no gene assigned.
- 24 D-alanine + 24 ATP + Myristoyllipoteichoic acid (n=24), linked, unsubstituted → 24 AMP + 24 H2O + Myristoyllipoteichoic acid (n=24), linked, D-alanine substituted + 24 Diphosphate in the cytosol. Myristoyl-lipoteichoic acid synthesis n=24 unlinked D-alanine substituted, encoded by SPN021198_RS10655.
- 24 D-alanine + 24 ATP + Palmitoyllipoteichoic acid (n=24), linked, unsubstituted → 24 AMP + 24 H2O + Palmitoyllipoteichoic acid (n=24), linked, D-alanine substituted + 24 Diphosphate in the cytosol. Palmitoyl-lipoteichoic acid synthesis n=24 unlinked D-alanine substituted, encoded by SPN021198_RS10655.
- Anteisopentadecanoyllipoteichoic acid (n=24), linked, unsubstituted + 24 D-alanine + 24 ATP → Anteisopentadecanoyllipoteichoic acid (n=24), linked, D-alanine substituted + 24 AMP + 24 H2O + 24 Diphosphate in the cytosol. Anteisopentadecanoyl-lipoteichoic acid synthesis n=24 unlinked D-alanine substituted, encoded by SPN021198_RS10655.
- 24 D-alanine + 24 ATP + Isotetradecanoyllipoteichoic acid (n=24), linked, unsubstituted → 24 AMP + 24 H2O + Isotetradecanoyllipoteichoic acid (n=24), linked, D-alanine substituted + 24 Diphosphate in the cytosol. Isotetradecanoyl-lipoteichoic acid synthesis n=24 unlinked D-alanine substituted, encoded by SPN021198_RS10655.
- 24 D-alanine + 24 ATP + Isopentadecanoyllipoteichoic acid (n=24), linked, unsubstituted → 24 AMP + 24 H2O + Isopentadecanoyllipoteichoic acid (n=24), linked, D-alanine substituted + 24 Diphosphate in the cytosol. Isopentadecanoyl-lipoteichoic acid synthesis n=24 unlinked D-alanine substituted, encoded by SPN021198_RS10655.
- 24 D-alanine + 24 ATP + Isohexadecanoyllipoteichoic acid (n=24), linked, unsubstituted → 24 AMP + 24 H2O + Isohexadecanoyllipoteichoic acid (n=24), linked, D-alanine substituted + 24 Diphosphate in the cytosol. Isohexadecanoyl-lipoteichoic acid synthesis n=24 unlinked D-alanine substituted, encoded by SPN021198_RS10655.
- H+ + NADPH + UDP-N-acetyl-3-O-(1-carboxyvinyl)-D-glucosamine → NADP+ + UDP-N-acetylmuramate in the cytosol. UDP-N-acetylenolpyruvoylglucosamine reductase (EC 1.1.1.158), encoded by SPN021198_RS03775.
- L-alanine + ATP + UDP-N-acetylmuramate → ADP + H+ + phosphate + UDP-N-acetylmuramoyl-L-alanine in the cytosol. UDP-N-acetylmuramoyl-L-alanine synthetase (EC 6.3.2.8), encoded by SPN021198_RS03150.
- ATP + D-Glutamate + UDP-N-acetylmuramoyl-L-alanine → ADP + H+ + phosphate + UDP-N-acetylmuramoyl-L-alanyl-D-glutamate in the cytosol. UDP-N-acetylmuramoyl-L-alanyl-D-glutamate synthetase (EC 6.3.2.9), encoded by SPN021198_RS06960.
- meso-2,6-Diaminoheptanedioate + ATP + UDP-N-acetylmuramoyl-L-alanyl-D-glutamate → ADP + H+ + phosphate + UDP-N-acetylmuramoyl-L-alanyl-D-gamma-glutamyl-meso-2,6-diaminopimelate in the cytosol. UDP-N-acetylmuramoyl-L-alanyl-D-glutamyl-meso-2,6-diaminopimelate synthetase (EC 6.3.2.13), no gene assigned.
- D-Alanyl-D-alanine + ATP + UDP-N-acetylmuramoyl-L-alanyl-D-gamma-glutamyl-meso-2,6-diaminopimelate → ADP + H+ + phosphate + UDP-N-acetylmuramoyl-L-alanyl-D-glutamyl-meso-2,6-diaminopimeloyl-D-alanyl-D-alanine in the cytosol. UDP-N-acetylmuramoyl-L-alanyl-D-glutamyl-meso-2,6-diaminopimeloyl-D-alanyl-D-alanine synthetase (EC 6.3.2.15), no gene assigned.
- Farnesyl diphosphate + 8 Isopentenyl diphosphate → 8 Diphosphate + Undecaprenyl diphosphate in the cytosol. Undecaprenyl diphosphate synthase (EC 2.5.1.31), encoded by SPN021198_RS08785.
- 2-Octaprenyl-6-methoxy-1,4-benzoquinone + S-Adenosyl-L-methionine → 2-Octaprenyl-3-methyl-6-methoxy-1,4-benzoquinone + S-Adenosyl-L-homocysteine + H+ in the cytosol. URFGTT (EC 2.1.1.-), encoded by 869308.3.488_13.peg.